Path2Models BMID000000140647: Lysine biosynthesis
Organism: Borrelia hermsii (strain DAH)
2 reactions and 4 genes.
The model assigns no subsystems; reactions are grouped by the KEGG pathway of their KEGG reaction, so a group may be only a fragment of its pathway. Arrows are two-way because the pipeline did not curate directions.

1. UDP-N-acetylmuramoyl-L-alanyl-D-glutamyl-meso-2,6-diaminoheptanedioate:D-alanyl-D-alanine ligase(ADP-forming), EC 6.3.2.10, 6.3.2.15
   H(+) + UDP-N-acetylmuramoyl-L-alanyl-D-glutamyl-6-carboxy-L-lysyl-D-alanyl-D-alanine + ADP + phosphate <-> UDP-N-acetylmuramoyl-L-alanyl-D-gamma-glutamyl-meso-2,6-diaminoheptanedioate(4-) + ATP + D-alanyl-D-alanine  (intracellular)
   Genes: BH0304 or MetaCyc_GJES_300_MONOMER

2. UDP-N-acetylmuramoyl-L-alanyl-D-glutamate:(L)-meso-2,6-diaminoheptanedioate gamma-ligase (ADP-forming), EC 6.3.2.13
   H(+) + UDP-N-acetylmuramoyl-L-alanyl-D-gamma-glutamyl-meso-2,6-diaminoheptanedioate(4-) + ADP + phosphate <-> ATP + meso-2,6-diaminopimelic acid dizwitterion + UDP-N-acetylmuramoyl-L-alanyl-D-glutamate(4-)  (intracellular)
   Genes: BH0201 or MetaCyc_GJES_192_MONOMER